Cardiolipin Biosynthesis CL(16:0/23:0/24:0/a-25:0) (SMP0282629)

Organism: Mus musculus
Category: Metabolite Pathway / Metabolic

Description:
Cardiolipin (CL) is an important component of the inner mitochondrial membrane where it constitutes about 20% of the total lipid composition. It is essential for the optimal function of numerous enzymes that are involved in mitochondrial energy metabolism (Wikipedia). Cardiolipin biosynthesis occurs mainly in the mitochondria, but there also exists an alternative synthesis route for CDP-diacylglycerol that takes place in the endoplasmic reticulum. This second route may supplement this pathway. All membrane-localized enzymes are coloured dark green in the image. First, dihydroxyacetone phosphate (or glycerone phosphate) from glycolysis is used by the cytosolic enzyme glycerol-3-phosphate dehydrogenase [NAD(+)] to synthesize sn-glycerol 3-phosphate. Second, the mitochondrial outer membrane enzyme glycerol-3-phosphate acyltransferase esterifies an acyl-group to the sn-1 position of sn-glycerol 3-phosphate to form 1-acyl-sn-glycerol 3-phosphate (lysophosphatidic acid or LPA). Third, the enzyme 1-acyl-sn-glycerol-3-phosphate acyltransferase converts LPA into phosphatidic acid (PA or 1,2-diacyl-sn-glycerol 3-phosphate) by esterifying an acyl-group to the sn-2 position of the glycerol backbone. PA is then transferred to the inner mitochondrial membrane to continue cardiolipin synthesis. Fourth, magnesium-dependent phosphatidate cytidylyltransferase catalyzes the conversion of PA into CDP-diacylglycerol. Fifth, CDP-diacylglycerol--glycerol-3-phosphate 3-phosphatidyltransferase synthesizes phosphatidylglycerophosphate (PGP). Sixth, phosphatidylglycerophosphatase and protein-tyrosine phosphatase dephosphorylates PGP to form phosphatidylglycerol (PG). Last, cardiolipin synthase catalyzes the synthesis of cardiolipin by transferring a phosphatidyl group from a second CDP-diacylglycerol to PG. It requires a divalent metal cation cofactor.

References:
PMID 3027100, PMID 3755721, PMID 3015943, PMID 1721057, PMID 16682971, PMID 16141072